Purine metabolism in Mycoplasma mycoides subsp. mycoides SC (strain Gladysdale)
Subsystem of Path2Models BMID000000142485, a genome-scale metabolic model of Mycoplasma mycoides subsp. mycoides SC (strain Gladysdale). It holds 45 reactions and 31 genes.
The model assigns no subsystems; reactions are grouped by the KEGG pathway of their KEGG reaction, so a group may be only a fragment of its pathway. Arrows are two-way because the pipeline did not curate directions.

- pyruvate + ATP <=> H(+) + ADP + phosphoenolpyruvate in the intracellular. ATP:pyruvate 2-O-phosphotransferase (EC 2.7.1.40), encoded by MMS_A0294.
- H(+) + pyruvate + GTP <=> H(+) + GDP(2-) + phosphoenolpyruvate in the intracellular. GTP:pyruvate 2-O-phosphotransferase (EC 2.7.1.40), encoded by MMS_A0294.
- thioredoxin + GDP(2-) <=> thioredoxin disulfide + H2O + dGDP in the intracellular. 2'-Deoxyguanosine 5'-diphosphate:oxidized-thioredoxin 2'-oxidoreductase (EC 1.17.4.1), encoded by MMS_A0937 or MMS_A0939.
- dGDP + ADP <=> ATP + dGMP(2-) in the intracellular. ATP:dGMP phosphotransferase (EC 2.7.4.12, 2.7.4.8), encoded by MMS_A0246.
- H2O + dGTP(3-) <=> H(+) + diphosphate(3-) + dGMP(2-) in the intracellular. 2'-Deoxyguanosine 5'-triphosphate diphosphohydrolase (EC 3.5.4.25, 3.6.1.-, 3.6.1.19, 3.6.1.23, 3.6.1.55, 3.6.1.56), encoded by MMS_A0677.
- ATP + A 3'-phosphopolynucleotide <=> diphosphate(3-) + A 3'-phosphopolynucleotide in the intracellular. ATP:polynucleotide adenylyltransferase (EC 2.7.7.19, 2.7.7.48, 2.7.7.6), encoded by MMS_A0154 or MMS_A0790 or MMS_A1104 or MMS_A1105.
- A 3'-phosphopolynucleotide + GTP <=> diphosphate(3-) + A 3'-phosphopolynucleotide in the intracellular. GTP:RNA guanylyltransferase (DNA-directed) (EC 2.7.7.48, 2.7.7.6), encoded by MMS_A0154 or MMS_A0790 or MMS_A1104 or MMS_A1105.
- diphosphate(3-) + DNA <=> dATP + DNA in the intracellular. Deoxyadenosine 5'-triphosphate:DNA deoxynucleotidyltransferase (DNA-directed) (EC 2.7.7.7), encoded by MMS_A0002 or MMS_A0045 or MMS_A0048 or MMS_A0095 or MMS_A0391 or MMS_A0747 or MMS_A0748 or MMS_A1036.
- pyruvate + dATP <=> H(+) + dADP + phosphoenolpyruvate in the intracellular. dATP:pyruvate 2-O-phosphotransferase (EC 2.7.1.40), encoded by MMS_A0294.
- thioredoxin + ADP <=> thioredoxin disulfide + H2O + dADP in the intracellular. 2'-Deoxyadenosine 5'-diphosphate:oxidized-thioredoxin 2'-oxidoreductase (EC 1.17.4.1), encoded by MMS_A0937 or MMS_A0939.
- dADP + ADP <=> ATP + dAMP in the intracellular. ATP:dAMP phosphotransferase (EC 2.7.4.11, 2.7.4.3), encoded by MMS_A0796.
- ATP + dADP <=> dATP + ADP in the intracellular. ATP:dADP phosphotransferase (EC 2.7.4.6), encoded by MMS_A0294.
- pyruvate + dGTP(3-) <=> H(+) + dGDP + phosphoenolpyruvate in the intracellular. dGTP:pyruvate 2-O-phosphotransferase (EC 2.7.1.40), encoded by MMS_A0294.
- H(+) + ATP + dGDP <=> dGTP(3-) + ADP in the intracellular. ATP:dGDP phosphotransferase (EC 2.7.4.6), encoded by MMS_A0294.
- diphosphate(3-) + DNA <=> dGTP(3-) + DNA in the intracellular. Deoxyguanosine 5'-triphosphate:DNA deoxynucleotidyltransferase (DNA-directed) (EC 2.7.7.7), encoded by MMS_A0002 or MMS_A0045 or MMS_A0048 or MMS_A0095 or MMS_A0391 or MMS_A0747 or MMS_A0748 or MMS_A1036.
- adenine + 5-phosphoribosyl diphosphate <=> diphosphate(3-) + AMP in the intracellular. AMP:diphosphate phospho-D-ribosyltransferase (EC 2.4.2.7, 2.4.2.8), encoded by MMS_A0522.
- hypoxanthine + 5-phosphoribosyl diphosphate <=> diphosphate(3-) + IMP(2-) in the intracellular. IMP:diphosphate phospho-D-ribosyltransferase (EC 2.4.2.8), encoded by MMS_A0289 or MMS_A0931.
- H(+) + IMP(2-) + L-aspartate(1-) + GTP <=> 2 H(+) + GDP(2-) + N(6)-(1,2-dicarboxylatoethyl)-AMP(4-) + phosphate in the intracellular. IMP:L-aspartate ligase (GDP-forming) (EC 6.3.4.4), encoded by MMS_A0933.
- AMP + fumarate(2-) <=> N(6)-(1,2-dicarboxylatoethyl)-AMP(4-) in the intracellular. N6-(1,2-dicarboxyethyl)AMP AMP-lyase (fumarate-forming) (EC 4.3.2.2), encoded by MMS_A0932.
- H(+) + GMP(3-) + ATP <=> GDP(2-) + ADP in the intracellular. ATP:GMP phosphotransferase (EC 2.7.4.8), encoded by MMS_A0246.
- H(+) + GTP + ADP <=> ATP + GDP(2-) in the intracellular. ATP:GDP phosphotransferase (EC 2.7.4.6, 2.7.4.8), encoded by MMS_A0294.
- 2 H(+) + GMP(3-) + NADPH <=> IMP(2-) + NH4(+) + NADP(+) in the intracellular. inosine-5'-phosphate:NADP+ oxidoreductase (aminating) (EC 1.6.6.8, 1.7.1.7), encoded by MMS_A0051.
- H2O + ITP(3-) <=> H(+) + diphosphate(3-) + IMP(2-) in the intracellular. Inosine 5'-triphosphate pyrophosphohydrolase (EC 3.6.1.-, 3.6.1.19, 3.6.1.8), encoded by MMS_A0677.
- hypoxanthine + D-ribose 5-phosphate <=> IMP(2-) + H2O in the intracellular. 5'-Inosinate phosphoribohydrolase (EC 3.2.2.12), encoded by MMS_A0289 or MMS_A0931.
- 9H-xanthine + 5-phosphoribosyl diphosphate <=> diphosphate(3-) + 5'-xanthylate(2-) in the intracellular. XMP:pyrophosphate phosphoribosyltransferase (EC 2.4.2.22, 2.4.2.8), encoded by MMS_A0289 or MMS_A0931.
- guanine + 5-phosphoribosyl diphosphate <=> diphosphate(3-) + GMP(3-) in the intracellular. GMP:diphosphate 5-phospho-alpha-D-ribosyltransferase (EC 2.4.2.22, 2.4.2.7, 2.4.2.8), encoded by MMS_A0289 or MMS_A0931 or MMS_A0522.
- H2O + GTP <=> H(+) + diphosphate(3-) + GMP(3-) in the intracellular. GTP diphosphohydrolase (diphosphate-forming) (EC 3.5.4.25, 3.6.1.19, 3.6.1.55, 3.6.1.8, 3.6.1.9), encoded by MMS_A0677.
- H(+) + diphosphate(3-) + 5'-xanthylate(2-) <=> XTP(3-) + H2O in the intracellular. XTP pyrophosphohydrolase (EC 3.6.1.-, 3.6.1.19), encoded by MMS_A0677.
- dITP + H2O <=> H(+) + diphosphate(3-) + dIMP in the intracellular. 2'-Deoxyinosine-5'-triphosphate pyrophosphohydrolase (EC 3.6.1.-, 3.6.1.19), encoded by MMS_A0677.
- 5-phosphoribosyl diphosphate + 5-amino-4-imidazolecarboxyamide <=> diphosphate(3-) + 5-amino-1-(5-phospho-D-ribosyl)imidazole-4-carboxamide(2-) in the intracellular. 1-(5'-Phosphoribosyl)-5-amino-4-imidazolecarboxamide:pyrophosphate phosphoribosyltransferase (EC 2.4.2.7), encoded by MMS_A0522.
- (2S)-2-[5-amino-1-(5-O-phosphonato-beta-D-ribosyl)imidazole-4-carboxamido]succinate <=> 5-amino-1-(5-phospho-D-ribosyl)imidazole-4-carboxamide(2-) + fumarate(2-) in the intracellular. 1-(5'-Phosphoribosyl)-5-amino-4-(N-succinocarboxamide)-imidazole AMP-lyase (EC 4.3.2.2), encoded by MMS_A0932.
- 2 H(+) + carbamoyl phosphate(2-) + ADP <=> CO(2) + NH4(+) + ATP in the intracellular. ATP:carbamate phosphotransferase (EC 2.7.2.2), encoded by MMS_A0767 or MMS_A0951 or MMS_A0964.
- H(+) + AMP + 5-phosphoribosyl diphosphate <=> ATP + D-ribose 5-phosphate in the intracellular. ATP:D-ribose-5-phosphate diphosphotransferase (EC 2.7.6.1), encoded by MMS_A1044.
- alpha-D-ribose 1-phosphate(2-) <=> D-ribose 5-phosphate in the intracellular. D-Ribose 1,5-phosphomutase (EC 5.4.2.2, 5.4.2.7), encoded by MMS_A0911.
- AMP + ATP <=> 2 ADP in the intracellular. ATP:AMP phosphotransferase (EC 2.7.4.3), encoded by MMS_A0796.
- hypoxanthine + 2-deoxy-alpha-D-ribose 1-phosphate(2-) <=> phosphate + 2'-deoxyinosine in the intracellular. Deoxyinosine:orthophosphate ribosyltransferase (EC 2.4.2.1, 2.4.2.4), encoded by MMS_A0917.
- adenosine + phosphate <=> adenine + alpha-D-ribose 1-phosphate(2-) in the intracellular. Adenosine:phosphate alpha-D-ribosyltransferase (EC 2.4.2.1, 2.4.2.28), encoded by MMS_A0917.
- adenine + 2-deoxy-alpha-D-ribose 1-phosphate(2-) <=> 2'-deoxyadenosine + phosphate in the intracellular. Deoxyadenosine:orthophosphate ribosyltransferase (EC 2.4.2.1, 2.4.2.4), encoded by MMS_A0917.
- H2O + adenosine <=> adenine + beta-D-ribose in the intracellular. Adenosine ribohydrolase (EC 3.2.2.1, 3.2.2.7, 3.2.2.8), encoded by MMS_A0917.
- 9H-xanthine + alpha-D-ribose 1-phosphate(2-) <=> xanthosine + phosphate in the intracellular. Xanthosine:orthophosphate ribosyltransferase (EC 2.4.2.-, 2.4.2.1), encoded by MMS_A0917.
- hypoxanthine + alpha-D-ribose 1-phosphate(2-) <=> inosine + phosphate in the intracellular. inosine:phosphate alpha-D-ribosyltransferase (EC 2.4.2.1, 2.4.2.15, 2.4.2.44), encoded by MMS_A0917.
- guanine + alpha-D-ribose 1-phosphate(2-) <=> guanosine + phosphate in the intracellular. guanosine:phosphate alpha-D-ribosyltransferase (EC 2.4.2.1, 2.4.2.15), encoded by MMS_A0917.
- guanine + 2-deoxy-alpha-D-ribose 1-phosphate(2-) <=> 2'-deoxyguanosine + phosphate in the intracellular. Deoxyguanosine:orthophosphate ribosyltransferase (EC 2.4.2.1, 2.4.2.4), encoded by MMS_A0917.
- H(+) + AMP + guanosine 3'-diphosphate 5'-triphosphate <=> ATP + GTP in the intracellular. ATP:GTP 3'-diphosphotransferase (EC 2.7.6.5), encoded by MMS_A0523.
- ATP + ADP <=> ATP + ADP in the intracellular. ATP:ADP phosphatransferase (EC 2.4.2.12, 2.7.4.6, 3.6.4.10), encoded by MMS_A0294.